2020965.0 (lanl/friendlyNets): superpathway of chorismate metabolism
Organism: Bifidobacterium imperatoris
4 reactions and 2 genes.
The model file names no subsystems; reactions are grouped by the subsystem or pathway that their identifiers have in BiGG, VMH, KEGG or MetaCyc, so a group may be only a fragment of its pathway.

- 1-4-Dihydroxy-2-naphthoate + Farnesylfarnesylgeraniol -> 2-Demethylmenaquinol 8 + CO2 + PPi in the cytosol. 1,4-dihydroxy-2-naphthoate octaprenyltransferase (EC 2.5.1.74), encoded by QSY56864.1.
- S-Adenosyl-L-methionine + 2-Demethylmenaquinol 8 -> S-Adenosyl-homocysteine + H+ + Menaquinol 8 in the cytosol. S-adenosylmethione:2-demthylmenaquinole methyltransferase (menaquinone 8) (EC 2.1.1.163), no gene assigned.
- H2O + GTP -> Formate + H+ + 7,8-Dihydroneopterin 3'-triphosphate in the cytosol. GTP 7,8-8,9-dihydrolase (EC 3.5.4.16), encoded by QSY56919.1.
- S-Adenosyl-L-methionine + 2-Octaprenyl-3-methyl-5-hydroxy-6-methoxy-1,4-benzoquinone -> S-Adenosyl-homocysteine + H+ + Ubiquinol-8 in the cytosol. 5-demethylubiquinone-8 methyltransferase (EC 2.1.1.64), no gene assigned.